A KEGG organism pathway
Organism: Clostridium acetobutylicum ATCC 824 (Prokaryotes > Bacteria > Clostridia > Clostridium)
Genes are placed on KEGG's reference pathway by orthology. The organism may not use every step.

[Reactions]
* L-Glutamate => L-Glutamyl 5-phosphate. ATP + L-Glutamate <=> ADP + L-Glutamyl 5-phosphate (R00239, EC 2.7.2.11). Catalysed by glutamate 5-kinase: proB (CA_C3253).
* L-Glutamyl 5-phosphate => L-Glutamate 5-semialdehyde. L-Glutamate 5-semialdehyde + Orthophosphate + NADP+ <=> L-Glutamyl 5-phosphate + NADPH + H+ (R03313, EC 1.2.1.41). Catalysed by glutamate-5-semialdehyde dehydrogenase: proA (CA_C3254).

This pathway is Carbapenem biosynthesis - Clostridium acetobutylicum ATCC 824.
KEGG pathway cac00332
Class: Metabolism > Biosynthesis of other secondary metabolites
